Starch and sucrose metabolism - Mycobacterium tuberculosis variant microti
KEGG pathway mmic00500
Organism: Mycobacterium tuberculosis variant microti (Prokaryotes > Bacteria > Actinomycetota > Mycobacterium)
Derived from the reference map by orthology, which does not show that the pathway is active here.
Class: Metabolism > Carbohydrate metabolism

Glycogen biosynthesis, glucose-1P => glycogen/starch (module M00854, complete in this genome)
1) D-Glucose 1-phosphate => UDP-glucose. UTP + D-Glucose 1-phosphate <=> Diphosphate + UDP-glucose (R00289, EC 2.7.7.9). Catalysed by UTP--glucose-1-phosphate uridylyltransferase: RN08_1109.
2) UDP-glucose => Amylose. UDP-glucose + Amylose <=> UDP + Amylose (R00292, EC 2.4.1.11). Catalysed by glycogen synthase: RN08_3342.
3) From the substrate of step 1: D-Glucose 1-phosphate => ADP-glucose. ATP + D-Glucose 1-phosphate <=> Diphosphate + ADP-glucose (R00948, EC 2.7.7.27). Catalysed by glucose-1-phosphate adenylyltransferase: RN08_1356.
4) ADP-glucose => Amylose. Reaction R02421. No gene is listed for this step.
5) Amylose <=> Starch (R02110, EC 2.4.1.18). Catalysed by 1,4-alpha-glucan branching enzyme: RN08_1485; 1,4-alpha-glucan branching enzyme: RN08_3341.

Trehalose biosynthesis, D-glucose-1P => trehalose (module M00565, partly present)
1) D-Glucose 1-phosphate => ADP-glucose. Reaction R00948 (RN08_1356), as in step 3 of module M00854.
2) ADP-glucose => Amylose. Reaction R02421. No gene is listed for this step.
3) Amylose => Starch. Reaction R02110 (RN08_1485, RN08_3341), as in step 5 of module M00854.
4) Starch => Maltodextrin. Starch + n H2O <=> (n+1) Maltodextrin (R11261, EC 3.2.1.68). Catalysed by isoamylase: RN08_1753.
5) Maltodextrin <=> 1-alpha-D-[(1->4)-alpha-D-Glucosyl](n-1)-alpha-D-glucopyranoside (R01824, EC 5.4.99.15). Catalysed by (1->4)-alpha-D-glucan 1-alpha-D-glucosylmutase: RN08_1752.
6) 1-alpha-D-[(1->4)-alpha-D-Glucosyl](n-1)-alpha-D-glucopyranoside => alpha,alpha-Trehalose. 1-alpha-D-[(1->4)-alpha-D-Glucosyl](n-1)-alpha-D-glucopyranoside + H2O <=> alpha,alpha-Trehalose + Maltodextrin (R11256, EC 3.2.1.141). Catalysed by maltooligosyltrehalose trehalohydrolase: RN08_1751.

Glycogen degradation, glycogen => glucose-6P (module M00855, partly present)
1) Starch => D-Glucose 1-phosphate. Starch + Orthophosphate <=> Amylose + D-Glucose 1-phosphate (R02111, EC 2.4.1.1). Catalysed by glycogen phosphorylase: RN08_1487; 4-alpha-glucanotransferase: RN08_1982.
2) D-Glucose 1-phosphate <=> D-Glucose 6-phosphate (R08639, EC 5.4.2.2). Catalysed by phosphoglucomutase: RN08_3379.

Further reactions
D-Glucose => D-Glucose 6-phosphate. ATP + D-Glucose <=> ADP + D-Glucose 6-phosphate (R00299, EC 2.7.1.2). Catalysed by glucokinase: RN08_0725.
alpha,alpha-Trehalose => D-Glucose. alpha,alpha-Trehalose + H2O <=> 2 D-Glucose (R00010, EC 3.2.1.28). Catalysed by alpha,alpha-trehalase: RN08_2665.
D-Glucose 6-phosphate <=> D-Fructose 6-phosphate (R00771, EC 5.3.1.9). Catalysed by glucose-6-phosphate isomerase: RN08_1053.
UDP-glucose + D-Glucose 6-phosphate => alpha,alpha'-Trehalose 6-phosphate. UDP-glucose + alpha-D-Glucose 6-phosphate <=> UDP + alpha,alpha'-Trehalose 6-phosphate (R02737, EC 2.4.1.15). Catalysed by trehalose 6-phosphate synthase: RN08_3848.
alpha,alpha'-Trehalose 6-phosphate => alpha,alpha-Trehalose. alpha,alpha'-Trehalose 6-phosphate + H2O <=> alpha,alpha-Trehalose + Orthophosphate (R02778, EC 3.1.3.12). Catalysed by trehalose 6-phosphate phosphatase: RN08_3720.
D-Glucose 1-phosphate + ADP-glucose => alpha-Maltose 1-phosphate. ADP-glucose + D-Glucose 1-phosphate <=> ADP + alpha-Maltose 1-phosphate (R11530, EC 2.4.1.342). Catalysed by alpha-maltose-1-phosphate synthase: RN08_1355.
alpha-Maltose 1-phosphate => Amylose. alpha-Maltose 1-phosphate + Amylose(n) <=> Orthophosphate + Amylose(n+2) (R09994, EC 2.4.99.16). Catalysed by starch synthase (maltosyl-transferring): RN08_1486.
Cellobiose => D-Glucose. Cellobiose + H2O <=> 2 D-Glucose (R00306, EC 3.2.1.21). Catalysed by beta-glucosidase: RN08_0211.
Cellulose => Cellodextrin. Cellulose + H2O <=> Cellulose + Cellodextrin (R11307, EC 3.2.1.4). Catalysed by endoglucanase: RN08_0071, RN08_1224.
Cellodextrin => Cellobiose + D-Glucose. Cellodextrin + (n-2) H2O <=> (n-2) D-Glucose + Cellobiose (R02887, EC 3.2.1.21). Catalysed by beta-glucosidase: RN08_0211.
Cellodextrin <=> Cellobiose (R11308, EC 3.2.1.4). Catalysed by endoglucanase: RN08_0071, RN08_1224.
Starch <=> Dextrin + Maltose (R02112, EC 3.2.1.1). Catalysed by maltose alpha-D-glucosyltransferase / alpha-amylase: RN08_0146.
Maltose => D-Glucose. Maltose + H2O <=> 2 D-Glucose (R00028, EC 3.2.1.20). Catalysed by alpha-glucosidase: RN08_2739.
Maltose <=> alpha,alpha-Trehalose (R01557, EC 5.4.99.16). Catalysed by maltose alpha-D-glucosyltransferase / alpha-amylase: RN08_0146.
Maltose => D-Glucose + Amylose. Amylose + n D-Glucose <=> n Maltose (R05196, EC 2.4.1.25). Catalysed by 4-alpha-glucanotransferase: RN08_1982.
Maltose => alpha-Maltose 1-phosphate. ATP + Maltose <=> ADP + alpha-Maltose 1-phosphate (R09945, EC 2.7.1.175). Catalysed by maltokinase: RN08_0147.
Maltodextrin => Maltose. Maltodextrin + H2O <=> Maltose (R11262, EC 3.2.1.1). Catalysed by maltose alpha-D-glucosyltransferase / alpha-amylase: RN08_0146.
Sucrose => D-Glucose + D-Fructose. Sucrose + H2O <=> D-Fructose + D-Glucose (R00801, EC 3.2.1.20). Catalysed by alpha-glucosidase: RN08_2739.
beta-D-Glucoside => D-Glucose. beta-D-Glucoside + H2O <=> D-Glucose + ROH (R03527, EC 3.2.1.21). Catalysed by beta-glucosidase: RN08_0211.

Compounds on the reference map, across all species
UDP-glucose; D-Glucose; D-Fructose 6-phosphate; Sucrose; D-Glucose 6-phosphate; D-Fructose; D-Glucose 1-phosphate; Cellobiose; Maltose; Isomaltose; Starch; Dextran; GDP-glucose; ADP-glucose; CDP-glucose; beta-D-Glucose 1-phosphate; alpha,alpha'-Trehalose 6-phosphate; Amylose; Dextrin; Cellulose; beta-D-Glucoside; 1,3-beta-D-Glucan; Cyclomaltodextrin; alpha,alpha-Trehalose; alpha-D-Glucose 1,6-bisphosphate; Levanbiose; Cellodextrin; Maltodextrin; Sucrose 6'-phosphate; Maltose 6'-phosphate; (2,1-beta-D-Fructosyl)n; 6-Phospho-beta-D-glucosyl-(1,4)-D-glucose; 3-Ketosucrose; Levan; 1-alpha-D-[(1->4)-alpha-D-Glucosyl](n-1)-alpha-D-glucopyranoside; Sucrose 6-phosphate; alpha-Maltose 1-phosphate

Modules complete in this genome
Glycogen biosynthesis, glucose-1P => glycogen/starch (M00854)

Related pathways
Glycolysis / Gluconeogenesis; Mycolic acid biosynthesis; Amino sugar and nucleotide sugar metabolism
